One subsystem of reduced_model_WT_P2_Bio143 (LewisLabUCSD/iCHO3K), a genome-scale metabolic model of an organism or community that the file does not name: 12 reactions and 35 genes.

- h2o + o2 + metanephrine → hydrogen peroxide + 3-methoxy-4-hydroxyphenylglycolaldehyde + methylamine in the cytosol. L-Metanephrine:Oxygen Oxidoreductase (Deaminating) (Flavin-Containing), encoded by Maob or LOC100760815.
- s-adenosyl-l-methionine + 3,4-dihydroxymandelate ⇌ proton + s-adenosyl-l-homocysteine + 3-methoxy-4-hydroxymandelate in the cytosol. Catechol O-Methyltransferase, encoded by Comt or LOC100751123.
- proton [cytosol] + 2 h2o [cytosol] + proton [endoplasmic reticulum] + 5,6-Dihydroxyindole [cytosol] ⇌ hydrogen peroxide [cytosol] + 2 h2o [endoplasmic reticulum] + dopamine o-quinone [cytosol]. Peroxidase, encoded by LOC100757792 or Tpo or Prdx6 or Lpo or Epx.
- o2 + l-tyrosine → h2o + l-dopaquinone in the cytosol. L-Tyrosine, L-Dopa:Oxygen Oxidoreductase, encoded by LOC100752294.
- 2-oxoglutarate + l-phenylalanine ⇌ l-glutamate(1-) + phenylpyruvate in the cytosol. phenylalanine transaminase (EC 2.6.1.1, 2.6.1.5, 2.6.1.57), encoded by Got1 or Got1l1.
- o2 + phenylpyruvate → co2 + 2-hydroxyphenylacetate in the cytosol. Phenylpyruvate:oxygen oxidoreductase (hydroxylating,decarboxylating) (EC 1.13.11.27), encoded by Hpd or Hpdl.
- 2-oxoglutarate + l-phenylalanine ⇌ l-glutamate(1-) + phenylpyruvate in the mitochondrion. phenylalanine transaminase (m) (EC 2.6.1.1, 2.6.1.5, 2.6.1.57), encoded by Tat or Got2.
- proton + l-phenylalanine → co2 + phenethylamine in the cytosol. L-Phenylalanine carboxy-lyase (EC 4.1.1.28, 4.1.1.53), encoded by Ddc.
- h2o + o2 + phenethylamine → ammonium + hydrogen peroxide + phenylacetaldehyde in the cytosol. Phenethylamine oxidase (EC 1.4.3.21, 1.4.3.22, 1.4.3.4), encoded by Aoc2 or LOC100760815 or LOC100763954 or Maob or Aoc2 or LOC100771382 or Aoc3.
- h2o + nicotinamide adenine dinucleotide + phenylacetaldehyde ⇌ 2 proton + nicotinamide adenine dinucleotide - reduced + phenylacetic acid in the cytosol. Phenylacetaldehyde:NAD+ oxidoreductase Phenylalanine metabolism / Styrene degradation EC:1.2.1.5 EC:1.2.1.39, encoded by Aldh1a3 or LOC100755596 or LOC100761706 or LOC100768654 or LOC100757658 or LOC100757371 or LOC100768367 or Aldh7a1 or Aldh9a1 or Aldh3b2 or Aldh1a2 or LOC100756470 or Aldh8a1.
- atp c10h12n5o13p3 + coenzyme a + phenylacetic acid → amp c10h12n5o7p + diphosphate + phenylacetyl-coa in the cytosol. phenylacetate-CoA ligase (EC 6.2.1.30), no gene assigned.
- glycine + phenylacetyl-coa → proton + coenzyme a + phenylacetylglycine in the cytosol. Glycine N-Acyltransferase, encoded by LOC100774725.

Subsystem: PHENYLALANINE METABOLISM